A KEGG organism pathway
Organism: Staphylococcus aureus USA300-ISMMS1 (MRSA) (Prokaryotes > Bacteria > Bacilli > Staphylococcus)
The steps and any description are KEGG's general ones. This genome's genes are matched to them by orthology.

## Reactions
* Sulfite => Hydrogen sulfide. Hydrogen sulfide + 3 NADP+ + 3 H2O <=> Sulfite + 3 NADPH + 3 H+ (R00858, EC 1.8.1.2). Catalysed by sulfite reductase (NADPH) flavoprotein alpha-component: cysJ (AZ30_13705).
* Hydrogen sulfide => L-Cysteine. O-Acetyl-L-serine + Hydrogen sulfide <=> L-Cysteine + Acetate (R00897, EC 2.5.1.47). Catalysed by cysteine synthase: AZ30_02515.

## Other genes on the map
* AZ30_03685: thiosulfate dehydrogenase (quinone) large subunit [K16937; EC 1.8.5.2]

Name of this pathway: Sulfur cycle - Staphylococcus aureus USA300-ISMMS1 (MRSA)
KEGG pathway saui01320
Class: Pathway map

Sulfur is one of the six most common chemical elements CHNOPS that constitute living organisms. This map shows a biogeochemical cycle of sulfur compounds and how different microorganisms are responsible for chemical transformations under different environments including atmospheric, hydrospheric and lithospheric environments. Details of chemical reactions and responsible enzymes are shown in map00920 for Sulfur metabolism. Here chemical transformations are represented by KEGG modules, including sulfur reduction from elemental sulfur to hydrogen sulfide by sulfur-reducing bacteria and archaea, sulfide oxidation from hydrogen sulfide to elemental sulfur by sulfur-oxidizing phototrophs, sulfur oxidataion from thiosulfate to sulfate by sulfur-oxidizing chemotrophs, dissimilatory sulfate reduction by sulfate-reducing bacteria and archaea, and assimilatory sulfate reduction by both prokaryotes and eukaryotes excluding animals.

## Modules complete in this genome
* Cysteine biosynthesis, serine => cysteine (M00021)
